One subsystem of KBase model GCF_000213805.1, a genome-scale metabolic model of Pseudomonas fulva 12-X: 6 reactions and 5 genes.
The model file names no subsystems; reactions are grouped by the subsystem or pathway that their identifiers have in BiGG, VMH, KEGG or MetaCyc, so a group may be only a fragment of its pathway.

1. ATP:4-amino-5-hydroxymethyl-2-methylpyrimidine 5-phosphotransferase, EC 2.7.1.49
   ATP + Toxopyrimidine ⇌ ADP + H+ + 4-Amino-5-phosphomethyl-2-methylpyrimidine  (cytosol)
   Genes: PSEFU_RS17250

2. ATP:4-amino-2-methyl-5-phosphomethylpyrimidine phosphotransferase, EC 2.7.4.7
   ATP + H+ + 4-Amino-5-phosphomethyl-2-methylpyrimidine ⇌ ADP + 4-Amino-2-methyl-5-diphosphomethylpyrimidine  (cytosol)
   Genes: PSEFU_RS17250

3. 2-methyl-4-amino-5-hydroxymethylpyrimidine-diphosphate:4-methyl-5-(2-phosphoethyl)-thiazole 2-methyl-4-aminopyridine-5-methenyltransferase, EC 2.5.1.3
   4-Methyl-5--2-phosphoethyl-thiazole + 4-Amino-2-methyl-5-diphosphomethylpyrimidine ⇌ PPi + Thiamine phosphate  (cytosol)
   Genes: PSEFU_RS17255

4. ATP:thiamin-phosphate phosphotransferase, EC 2.7.4.16
   ATP + H+ + Thiamine phosphate ⇌ ADP + TPP  (cytosol)
   Genes: PSEFU_RS03480

5. glycine oxidase, EC 1.4.3.19
   Glycine → 3 H+ + Iminoglycine  (cytosol)
   Genes: PSEFU_RS19130

6. 1-Deoxy-D-xylulose-5-phosphate pyruvate-lyase (carboxylating), EC 2.2.1.7
   Pyruvate + H+ + Glyceraldehyde3-phosphate → CO2 + 1-deoxy-D-xylulose5-phosphate  (cytosol)
   Genes: PSEFU_RS18875

Subsystem: Thiamine metabolism